Cardiolipin Biosynthesis CL(18:0/18:0/18:2(9Z,12Z)/18:4(6Z,9Z,12Z,15Z)) (SMP0212391)

Organism: Homo sapiens
Category: Metabolite Pathway / Metabolic

Description
Cardiolipin (CL) is an important component of the inner mitochondrial membrane where it constitutes about 20% of the total lipid composition. It is essential for the optimal function of numerous enzymes that are involved in mitochondrial energy metabolism (Wikipedia). Cardiolipin biosynthesis occurs mainly in the mitochondria, but there also exists an alternative synthesis route for CDP-diacylglycerol that takes place in the endoplasmic reticulum. This second route may supplement this pathway. All membrane-localized enzymes are coloured dark green in the image. First, dihydroxyacetone phosphate (or glycerone phosphate) from glycolysis is used by the cytosolic enzyme glycerol-3-phosphate dehydrogenase [NAD(+)] to synthesize sn-glycerol 3-phosphate. Second, the mitochondrial outer membrane enzyme glycerol-3-phosphate acyltransferase esterifies an acyl-group to the sn-1 position of sn-glycerol 3-phosphate to form 1-acyl-sn-glycerol 3-phosphate (lysophosphatidic acid or LPA). Third, the enzyme 1-acyl-sn-glycerol-3-phosphate acyltransferase converts LPA into phosphatidic acid (PA or 1,2-diacyl-sn-glycerol 3-phosphate) by esterifying an acyl-group to the sn-2 position of the glycerol backbone. PA is then transferred to the inner mitochondrial membrane to continue cardiolipin synthesis. Fourth, magnesium-dependent phosphatidate cytidylyltransferase catalyzes the conversion of PA into CDP-diacylglycerol. Fifth, CDP-diacylglycerol--glycerol-3-phosphate 3-phosphatidyltransferase synthesizes phosphatidylglycerophosphate (PGP). Sixth, phosphatidylglycerophosphatase and protein-tyrosine phosphatase dephosphorylates PGP to form phosphatidylglycerol (PG). Last, cardiolipin synthase catalyzes the synthesis of cardiolipin by transferring a phosphatidyl group from a second CDP-diacylglycerol to PG. It requires a divalent metal cation cofactor.

Proteins
Glycerol-3-phosphate dehydrogenase [NAD(+)], cytoplasmic (GPD1, P21695); 1-Acyl-sn-glycerol-3-phosphate acyltransferase epsilon (AGPAT5, Q9NUQ2); Phosphatidate cytidylyltransferase 2 (CDS2, O95674); CDP-diacylglycerol--glycerol-3-phosphate 3-phosphatidyltransferase, mitochondrial (PGS1, Q32NB8); Phosphatidylglycerophosphatase and protein-tyrosine phosphatase 1 (PTPMT1, Q8WUK0); Cardiolipin synthase (CRLS1, Q9UJA2); Glycerol-3-phosphate acyltransferase

Genes in the diagram
GPAM

Metabolites
CDP-DG(18:0/18:0); Coenzyme A; Cytidine monophosphate; Cytidine triphosphate; Dihydroxyacetone phosphate; Glycerol 3-phosphate; Heptadecanoyl-CoA; Hydrogen Ion; LysoPA(18:0/0:0); NAD; NADH; PA(18:0/18:0); PG(16:0/16:0); PGP(18:0/18:0); Phosphate; Pyrophosphate; Stearoyl-CoA; Water

Reactions among these elements
1. Dihydroxyacetone phosphate + NADH => Glycerol 3-phosphate + NAD; enzyme: Glycerol-3-phosphate dehydrogenase [NAD(+)], cytoplasmic (GPD1)
2. Stearoyl-CoA + Glycerol 3-phosphate => Coenzyme A + LysoPA(18:0/0:0); enzyme: Glycerol-3-phosphate acyltransferase (GPAM), glycerol-3-phosphate acyltransferase
3. LysoPA(18:0/0:0) + Stearoyl-CoA => PA(18:0/18:0) + Coenzyme A; enzyme: 1-Acyl-sn-glycerol-3-phosphate acyltransferase epsilon (AGPAT5)
4. Cytidine triphosphate + PA(18:0/18:0) => Pyrophosphate + CDP-DG(18:0/18:0); enzyme: Phosphatidate cytidylyltransferase 2 (CDS2)
5. CDP-DG(18:0/18:0) + Glycerol 3-phosphate => PGP(18:0/18:0) + Cytidine monophosphate; enzyme: CDP-diacylglycerol--glycerol-3-phosphate 3-phosphatidyltransferase, mitochondrial (PGS1)

References
PMID 16678169, PMID 21173190, PMID 22409430, PMID 16460752, PMID 24549054, PMID 7772607, PMID 14702039, PMID 17974005